Phenylpropanoid biosynthesis in Paracoccus denitrificans (strain Pd 1222)
Subsystem of Path2Models BMID000000140337, a genome-scale metabolic model of Paracoccus denitrificans (strain Pd 1222). It holds 3 reactions and 1 gene.
The model assigns no subsystems; reactions are grouped by the KEGG pathway of their KEGG reaction, so a group may be only a fragment of its pathway. Arrows are two-way because the pipeline did not curate directions.

1. Donor:hydrogen-peroxide oxidoreductase, EC 1.11.1.21, 1.11.1.7
   4-hydroxycinnamyl alcohol <-> p-hydroxyphenyl lignin  (intracellular)
   Genes: Pden_2497

2. Donor:hydrogen-peroxide oxidoreductase, EC 1.11.1.21, 1.11.1.7
   coniferol <-> guaiacyl lignin  (intracellular)
   Genes: Pden_2497

3. Donor:hydrogen-peroxide oxidoreductase, EC 1.11.1.21, 1.11.1.7
   sinapyl alcohol <-> syringal lignin  (intracellular)
   Genes: Pden_2497